Cecum.out.p_ctg.gfa.seq.fa.len.linear.fa.bin.762 (ParkinsonLab/ChickenGIT_modeling): (S)-propane-1,2-diol degradation
Organism: an organism or community that the file does not name
19 reactions and 7 genes.

reaction | equation | compartment | EC | gene rule | PMID
Ethanol:NAD+ oxidoreductase | NAD + Ethanol <=> H+ + Acetaldehyde + NADH | cytosol | 1.1.1.1 | sequence_1_340831_343410 | -
propanoyl-CoA:phosphate propanoyltransferase | Phosphate + Propionyl-CoA <=> CoA + Propionyl phosphate | cytosol | 2.3.1.222 | sequence_2_723036_724025 | -
Glycerol:NAD+ oxidoreductase | NAD + Glycerol <=> H+ + NADH + D-Glyceraldehyde | cytosol | 1.1.1.1 | sequence_1_340831_343410 or sequence_1_813245_814333 | -
Retinol:NAD+ oxidoreductase | NAD + Retinol <=> H+ + NADH + Retinal | cytosol | 1.1.1.1 | sequence_1_340831_343410 | -
Propane-1,3-diol:NAD+ 1-oxidoreductase | H+ + NADH + Propanal <=> NAD + Optal | cytosol | 1.1.1.1 | sequence_1_340831_343410 or sequence_1_749121_750272 | -
Phenylethylalcohol:NAD+ oxidoreductase | NAD + 2-phenylethanol <=> H+ + NADH + alpha-Tolualdehyde | cytosol | 1.1.1.1 | sequence_1_340831_343410 | -
ATP:branched-chain-fatty-acid 1-phosphotransferase | H+ + ATP + Isobutyrate <=> ADP + 2-Methylpropionyl phosphate | cytosol | 2.7.2.7, 2.7.2.1, 2.7.2.15, 2.7.2.14 | sequence_2_724194_725384 or sequence_2_725719_726900 or sequence_2_727141_728325 | -
4-Hydroxyphenylethanol:NAD+ oxidoreductase | NAD + Tyrosol <=> H+ + NADH + 4-Hydroxyphenylacetaldehyde | cytosol | 1.1.1.1 | sequence_1_340831_343410 | -
rxn03282 | NAD + 5beta-Cholestane-3alpha,7alpha,26-triol <=> H+ + NADH + 3alpha,7alpha-Dihydroxy-5beta-cholestan-26-al | cytosol | 1.1.1.1 | sequence_1_340831_343410 | -
3,4-Dihydroxyphenylethyleneglycol:NAD+ oxidoreductase | NAD + 3,4-Dihydroxyphenylethyleneglycol <=> H+ + NADH + 3,4-Dihydroxymandelaldehyde | cytosol | 1.1.1.1 | sequence_1_340831_343410 | -
3-Methylbutanol:NAD(P) oxidoreductase | NAD + Isoamyl alcohol <=> H+ + NADH + 3-Methylbutanal | cytosol | 1.1.1.1 | sequence_1_340831_343410 | -
1-hydroxymethylnaphthalene:NAD+ oxidoreductase | NAD + 1-Naphthalenemethanol <=> H+ + NADH + 1-Naphthaldehyde | cytosol | 1.1.1.1 | sequence_1_340831_343410 | -
(2-naphthyl)methanol:NAD+ oxidoreductase | NAD + (2-Naphthyl)methanol <=> H+ + NADH + 2-Naphthaldehyde | cytosol | 1.1.1.1 | sequence_1_340831_343410 | -
Trichloroethanol:NAD+ oxidoreductase | H+ + NADH + Chloral hydrate => H2O + NAD + Trichloroethanol | cytosol | 1.1.1.1 | sequence_1_340831_343410 | -
alcophosphamide:NAD+ oxidoreductase | H+ + NADH + Aldophosphamide <=> NAD + Alcophosphamide | cytosol | 1.1.1.1 | sequence_1_340831_343410 | -
2-phenyl-1,3-propanediol monocarbamate:NAD+ oxidoreductase | NAD + 2-Phenyl-1,3-propanediol monocarbamate <=> H+ + NADH + 3-Carbamoyl-2-phenylpropionaldehyde | cytosol | 1.1.1.1 | sequence_1_340831_343410 | -
4-hydroxy-5-phenyltetrahydro-1,3-oxazin-2-one:NAD+ oxidoreductase | NAD + 4-Hydroxy-5-phenyltetrahydro-1,3-oxazin-2-one <=> H+ + NADH + 5-Phenyl-1,3-oxazinane-2,4-dione | cytosol | 1.1.1.1 | sequence_1_340831_343410 | -
trans-3-Chloro-2-propene-1-ol:NAD+ oxidoreductase | NAD + trans-3-Chloro-2-propene-1-ol <=> H+ + NADH + 3-Chloroallyl aldehyde | cytosol | 1.1.1.1 | sequence_1_340831_343410 | -
cis-3-Chloro-2-propene-1-ol:NAD+ oxidoreductase | NAD + cis-3-Chloro-2-propene-1-ol <=> H+ + NADH + cis-3-Chloroallyl aldehyde | cytosol | 1.1.1.1 | sequence_1_340831_343410 | -